One subsystem of EMBL GEMs Anaerotignum propionicum DSM 1682 X2, a genome-scale metabolic model of Anaerotignum propionicum DSM 1682 X2: 18 reactions and 10 genes.
The model file names no subsystems; reactions are grouped by the subsystem or pathway that their identifiers have in BiGG, VMH, KEGG or MetaCyc, so a group may be only a fragment of its pathway.

1. Cadmium (+2) transport in via permease (no H+)
   Cadmium [periplasm] => Cadmium [cytosol]

2. Chloride transport out via proton antiport (2:1) (periplasm)
   H+ [cytosol] + 2 Chloride [periplasm] => 2 Chloride [cytosol] + H+ [periplasm]
   Genes: WP_066053829.1

3. Copper transport in via permease (no H+)
   Cu2+ [periplasm] => Cu2+ [cytosol]

4. FMNH2-dependent monooxygenase (methanesulfonate), EC 1.14.14.5
   Reduced FMN + Methanesulfonate + O2 => Formaldehyde + FMN + H+ + H2O + Sulfite  (cytosol)

5. Iron (II) transport via ABC system (periplasm)
   ATP [cytosol] + H2O [cytosol] + Fe2+ [periplasm] => ADP [cytosol] + Fe2+ [cytosol] + H+ [cytosol] + Phosphate [cytosol]
   Genes: WP_066046983.1 or WP_066047080.1 or WP_066047285.1

6. Fe-enterobactin transport via ABC system (periplasm), EC 3.6.3.34
   ATP [cytosol] + H2O [cytosol] + Fe-enterobactin [periplasm] => ADP [cytosol] + Fe-enterobactin [cytosol] + H+ [cytosol] + Phosphate [cytosol]

7. Fe-enterobactin reduction (Fe(III)-unloading)
   2 Fe-enterobactin + Reduced FMN => 2 Enterochelin + 2 Fe2+ + FMN + 2 H+  (cytosol)

8. Enterochelin transport (secretion periplasm)
   Enterochelin [periplasm] + H+ [periplasm] => H+ [cytosol] + Enterochelin [extracellular space]

9. Potassium transport in via proton symport (periplasm)
   H+ [periplasm] + Potassium [periplasm] => H+ [cytosol] + Potassium [cytosol]
   Genes: WP_066047372.1

10. Magnesium (Mg+2) ABC transporter (ubtake, periplasm), EC 3.6.3.2
   ATP [cytosol] + H2O [cytosol] + Magnesium [periplasm] => ADP [cytosol] + H+ [cytosol] + Magnesium [cytosol] + Phosphate [cytosol]
   Genes: WP_066047024.1 or WP_066048674.1 or WP_066054062.1

11. Nitrious oxide transport (diffusion)
   Nitrous oxide [periplasm] <=> Nitrous oxide [cytosol]
   Genes: none (spontaneous)

12. Ammonia reversible transport (periplasm)
   Ammonium [periplasm] <=> Ammonium [cytosol]
   Genes: none (spontaneous)

13. Salmochelin S4 Fe III transport via ABC system periplasm
   ATP [cytosol] + H2O [cytosol] + Salmochelin-S4-Fe-III [periplasm] => ADP [cytosol] + H+ [cytosol] + Phosphate [cytosol] + Salmochelin-S4-Fe-III [cytosol]

14. Salmochelin S4 Fe III reduction Fe III unloading
   Reduced FMN + 2 Salmochelin-S4-Fe-III => 2 Fe2+ + FMN + 2 H+ + 2 Salmochelin-S4  (cytosol)

15. Salmochelin S4 transport secretion periplasm
   H+ [periplasm] + Salmochelin-S4 [periplasm] => H+ [cytosol] + Salmochelin-S4 [extracellular space]

16. Sulfate transport in via proton symport (periplasm to cytoplasm)
   H+ [periplasm] + Sulfate [periplasm] => H+ [cytosol] + Sulfate [cytosol]
   Genes: WP_066046930.1

17. Zinc (Zn+2) ABC transporter, efflux (periplasm), EC 3.6.3.5
   ATP [cytosol] + H2O [cytosol] + Zinc [cytosol] => ADP [cytosol] + H+ [cytosol] + Phosphate [cytosol] + Zinc [periplasm]
   Genes: WP_066052697.1

18. Zinc transport in via permease (no H+)
   Zinc [periplasm] => Zinc [cytosol]

Subsystem: Inorganic Ion Transport and Metabolism